One subsystem of SRR9274824.asm1 (Gibbons-Lab/2021_microbiome_course_data), a genome-scale metabolic model of an organism or community that the file does not name: 7 reactions and 3 genes.
The model file names no subsystems; reactions are grouped by the subsystem or pathway that their identifiers have in BiGG, VMH, KEGG or MetaCyc, so a group may be only a fragment of its pathway.

reaction | equation | compartment | EC | gene rule | PMID
Transport by Glut-5 Transporter into Extracellular Space | D-Glucarate [extracellular space] <-> D-Glucarate [cytosol] | several | - | - | -
Glycerate kinase | ATP + (R)-Glycerate -> 3-Phospho-D-glycerate + ADP + H+ | cytosol | - | k141_28_95 | -
Glycerophosphodiester phosphodiesterase (Glycerophosphocholine) | Sn-Glycero-3-phosphocholine + H2O -> Choline + Glycerol 3-phosphate + H+ | extracellular space | - | k141_4_8 | -
Glycerophosphodiester phosphodiesterase (Glycerophosphoethanolamine) | Glycerophosphoglycerol + H2O -> Glycerol 3-phosphate + Glycerol + H+ | extracellular space | - | k141_4_8 | -
Glycerophosphodiester phosphodiesterase (Glycerophosphoserine) | Glycerophosphoserine + H2O -> Glycerol 3-phosphate + H+ + L-Serine | extracellular space | - | k141_4_8 | -
Glycerophosphodiester phosphodiesterase (Glycerophosphoglycerol) | Glycerophosphoglycerol [extracellular space] + H2O [cytosol] -> Glycerol 3-phosphate [cytosol] + Glycerol [cytosol] + H+ [cytosol] | several | - | k141_4_8 | -
NAD diphosphatase, peroxisomal | H2O + Nicotinamide adenine dinucleotide <-> AMP + NMN + 2 H+ | cytosol | - | k141_21_83 | -

Subsystem: Lipid Metabolism